AGORA2 Escherichia coli UMN026: Aminosugar metabolism
Organism: Escherichia coli UMN026
13 reactions and 14 genes.

reaction | equation | compartment | EC | gene rule | PMID
ACNML: N-Acetylneuraminate lyase | N-acetylneuraminate => N-acetyl-D-mannosamine + Pyruvate | cytosol | 4.1.3.3 | ECUMN_3385 or ECUMN_3699 | -
AMANK: N-Acetyl-D-Mannosamine Kinase | N-acetyl-D-mannosamine + ATP => N-acetyl-D-mannosamine 6-phosphate(2-) + ADP + H+ | cytosol | 2.7.1.60 | ECUMN_3384 or ECUMN_3696 | -
AMANAPEr: N-acetylmannosamine 6-phosphate epimerase | N-acetyl-D-mannosamine 6-phosphate(2-) <=> N-acetyl-D-glucosamine 6-phosphate(2-) | cytosol | 5.1.3.9 | ECUMN_3697 | -
AGDC: N-Acetylglucosamine-6-Phosphate Deacetylase | N-acetyl-D-glucosamine 6-phosphate(2-) + H2O => Acetate + D-Glucosamine 6-phosphate | cytosol | 3.5.1.25 | ECUMN_0762 | -
G6PDA: Glucosamine-6-Phosphate Deaminase | D-Glucosamine 6-phosphate + H2O => D-Fructose 6-phosphate + Ammonium | cytosol | 3.5.99.6 | ECUMN_0763 | -
GF6PTA: Glutamine-Fructose-6-Phosphate Transaminase | D-Fructose 6-phosphate + L-glutamine => D-Glucosamine 6-phosphate + L-glutamate | cytosol | 2.6.1.16 | 585056.7.4430.peg | -
UAG2EMA: UDP-N-acetyl-D-glucosamine 2-epimerase (Hydrolysis) | H2O + UDP-N-acetyl-alpha-D-glucosamine(2-) <=> N-acetyl-D-mannosamine + H+ + UDP | cytosol | 3.2.1.183, 5.1.3.14, 5.1.3.7 | ECUMN_4311 | -
UAGDP: UDP-N-Acetylglucosamine Diphosphorylase | N-Acetyl-D-glucosamine 1-phosphate + H+ + UTP => Diphosphate + UDP-N-acetyl-alpha-D-glucosamine(2-) | cytosol | 2.7.7.23 | 585056.7.4431_5_4.peg | -
UAG2E: UDP-N-acetylglucosamine 2-epimerase | UDP-N-acetyl-alpha-D-glucosamine(2-) <=> UDP-N-acetyl-D-mannosamine | cytosol | 5.1.3.14 | ECUMN_4311 | -
UACMAMO: UDP-N-acetyl-D-mannosamine oxidoreductase | H2O + 2 NAD+ + UDP-N-acetyl-D-mannosamine => 3 H+ + 2 NADH + UDP-N-acetyl-D-mannosaminouronate | cytosol | 1.1.1.336 | ECUMN_4312 | -
UAG4E: UDP-N-Acetylglucosamine 4-Epimerase | UDP-N-acetyl-alpha-D-glucosamine(2-) <=> UDP-N-acetyl-D-galactosamine(2-) | cytosol | 5.1.3.7 | ECUMN_0843 or ECUMN_0843 | -
UAGAAT: UDP-N-acetylglucosamine acyltransferase | (R)-3-Hydroxytetradecanoyl-[acyl-carrier protein] + UDP-N-acetyl-alpha-D-glucosamine(2-) <=> acyl carrier protein + UDP-3-O-(3-hydroxytetradecanoyl)-N-acetylglucosamine | cytosol | 2.3.1.129 | ECUMN_0178 | -
UAGCVT_r: UDP-N-acetylglucosamine 1-carboxyvinyltransferase (EC 2.5.1.7) | Phosphoenolpyruvate + UDP-N-acetyl-alpha-D-glucosamine(2-) <=> phosphate + UDP-N-acetyl-3-O-(1-carboxyvinyl)-D-glucosamine | cytosol | 2.5.1.7 | ECUMN_3669 | -